AGORA 1.03 Escherichia coli UTI89 (UPEC): Cholesterol metabolism
Organism: Escherichia coli UTI89 (UPEC)
3 reactions and 1 gene.

reaction | equation | compartment | EC | gene rule | PMID
Dimethylallyltranstransferase | Dimethylallyl diphosphate + Isopentenyl diphosphate => Geranyl diphosphate + Diphosphate | cytosol | 2.5.1.1 | 364106.8.peg.3579 | -
Geranyltranstransferase | Geranyl diphosphate + Isopentenyl diphosphate => Farnesyl diphosphate + Diphosphate | cytosol | 2.5.1.10 | 364106.8.peg.3579 | -
Farnesyltranstransferase | Farnesyl diphosphate + Isopentenyl diphosphate => 2-trans,6-trans,10-trans-geranylgeranyl diphosphate(3-) + Diphosphate | cytosol | 2.5.1.29 | 364106.8.peg.3579 | -